# Cardiolipin Biosynthesis CL(a-13:0/i-14:0/18:2(9Z,11Z)/i-14:0)[rac] (SMP0497968)

Organism: Mus musculus
Category: Metabolite Pathway / Metabolic

## Reactions among these elements
1. Dihydroxyacetone phosphate + NADH => Glycerol 3-phosphate + NAD; enzyme: Glycerol-3-phosphate dehydrogenase [NAD(+)], cytoplasmic (Gpd1)
2. Anteisotridecanoyl-CoA + Glycerol 3-phosphate => Coenzyme A + LysoPA(a-13:0/0:0); enzyme: Glycerol-3-phosphate acyltransferase
3. LysoPA(a-13:0/0:0) + Isotetradecanoyl-CoA => PA(a-13:0/i-14:0) + Coenzyme A; enzyme: 1-Acyl-sn-glycerol-3-phosphate acyltransferase epsilon
4. Cytidine triphosphate + PA(a-13:0/i-14:0) => Pyrophosphate + CDP-DG(a-13:0/i-14:0); enzyme: Phosphatidate cytidylyltransferase 2
5. CDP-DG(a-13:0/i-14:0) + Glycerol 3-phosphate => PGP(a-13:0/i-14:0) + Cytidine monophosphate; enzyme: CDP-diacylglycerol--glycerol-3-phosphate 3-phosphatidyltransferase, mitochondrial

## Proteins
Glycerol-3-phosphate dehydrogenase [NAD(+)], cytoplasmic (Gpd1, P13707); Glycerol-3-phosphate dehydrogenase [NAD(+)], cytoplasmic (Gpd1, Q5DTS5); 1-Acyl-sn-glycerol-3-phosphate acyltransferase epsilon (Agpat5, Q9D1E8); 1-acyl-sn-glycerol-3-phosphate acyltransferase epsilon (Agpat5, Q8CGN6); Phosphatidate cytidylyltransferase 2 (Cds2, Q99L43); Phosphatidate cytidylyltransferase 2 (Cds2, Q6NSU1); CDP-diacylglycerol--glycerol-3-phosphate 3-phosphatidyltransferase, mitochondrial (Pgs1, Q8BHF7); CDP-diacylglycerol--glycerol-3-phosphate 3-phosphatidyltransferase, mitochondrial (Pgs1, Q8R4R7); Phosphatidylglycerophosphatase and protein-tyrosine phosphatase 1 (Ptpmt1, Q66GT5); Phosphatidylglycerophosphatase and protein-tyrosine phosphatase 1 (Ptpmt1, Q9D622); Glycerol-3-phosphate acyltransferase; Cardiolipin synthase

## Genes in the diagram
Gpam, Crls1

## Metabolites
Anteisotridecanoyl-CoA; CDP-DG(18:2(9Z,11Z)/i-14:0); CDP-DG(a-13:0/i-14:0); Coenzyme A; Cytidine monophosphate; Cytidine triphosphate; Dihydroxyacetone phosphate; Glycerol 3-phosphate; Hydrogen Ion; Isotetradecanoyl-CoA; LysoPA(a-13:0/0:0); NAD; NADH; PA(a-13:0/i-14:0); PG(16:0/16:0); PGP(a-13:0/i-14:0); Phosphate; Pyrophosphate; Water

## Description
Cardiolipin (CL) is an important component of the inner mitochondrial membrane where it constitutes about 20% of the total lipid composition. It is essential for the optimal function of numerous enzymes that are involved in mitochondrial energy metabolism (Wikipedia). Cardiolipin biosynthesis occurs mainly in the mitochondria, but there also exists an alternative synthesis route for CDP-diacylglycerol that takes place in the endoplasmic reticulum. This second route may supplement this pathway. All membrane-localized enzymes are coloured dark green in the image. First, dihydroxyacetone phosphate (or glycerone phosphate) from glycolysis is used by the cytosolic enzyme glycerol-3-phosphate dehydrogenase [NAD(+)] to synthesize sn-glycerol 3-phosphate. Second, the mitochondrial outer membrane enzyme glycerol-3-phosphate acyltransferase esterifies an acyl-group to the sn-1 position of sn-glycerol 3-phosphate to form 1-acyl-sn-glycerol 3-phosphate (lysophosphatidic acid or LPA). Third, the enzyme 1-acyl-sn-glycerol-3-phosphate acyltransferase converts LPA into phosphatidic acid (PA or 1,2-diacyl-sn-glycerol 3-phosphate) by esterifying an acyl-group to the sn-2 position of the glycerol backbone. PA is then transferred to the inner mitochondrial membrane to continue cardiolipin synthesis. Fourth, magnesium-dependent phosphatidate cytidylyltransferase catalyzes the conversion of PA into CDP-diacylglycerol. Fifth, CDP-diacylglycerol--glycerol-3-phosphate 3-phosphatidyltransferase synthesizes phosphatidylglycerophosphate (PGP). Sixth, phosphatidylglycerophosphatase and protein-tyrosine phosphatase dephosphorylates PGP to form phosphatidylglycerol (PG). Last, cardiolipin synthase catalyzes the synthesis of cardiolipin by transferring a phosphatidyl group from a second CDP-diacylglycerol to PG. It requires a divalent metal cation cofactor.

## References
PMID 3027100, PMID 3755721, PMID 3015943, PMID 1721057, PMID 16682971, PMID 16141072